106588.0 (lanl/friendlyNets): Carbon fixation in photosynthetic organisms
Organism: Pseudoflavonifractor capillosus
3 reactions and 5 genes.
The model file names no subsystems; reactions are grouped by the subsystem or pathway that their identifiers have in BiGG, VMH, KEGG or MetaCyc, so a group may be only a fragment of its pathway.

1. Sedoheptulose 1,7-bisphosphate D-glyceraldehyde-3-phosphate-lyase, EC 4.1.2.-, 4.1.2.13
   Sedoheptulose 1,7-bisphosphate <=> D-Erythrose4-phosphate + Glycerone-phosphate  (cytosol)
   Genes: MBM6680146.1 or MBM6679543.1

2. D-Fructose 6-phosphate:D-glyceraldehyde-3-phosphate glycolaldehyde transferase, EC 2.2.1.1
   D-fructose-6-phosphate + Glyceraldehyde3-phosphate <=> D-Xylulose5-phosphate + D-Erythrose4-phosphate  (cytosol)
   Genes: MBM6679407.1 or MBM6679406.1

3. D-fructose-6-phosphate D-erythrose-4-phosphate-lyase (adding phosphate; acetyl-phosphate-forming), EC 4.1.2.22
   Phosphate + D-fructose-6-phosphate => H2O + Acetylphosphate + D-Erythrose4-phosphate  (cytosol)
   Genes: MBM6681788.1